Path2Models BMID000000141827: Pantothenate and CoA biosynthesis
Organism: Hydrogenobaculum sp. 3684
18 reactions and 13 genes.
The model assigns no subsystems; reactions are grouped by the KEGG pathway of their KEGG reaction, so a group may be only a fragment of its pathway. Arrows are two-way because the pipeline did not curate directions.

- ATP(3-) + (R)-pantetheine ⇌ adenosine 5'-(trihydrogen diphosphate) + pantetheine 4'-phosphate + protium(1+) in the intracellular. ATP:pantothenate 4'-phosphotransferase (EC 2.7.1.34), encoded by hyd:Hyd3684_0194. PMID 9847135. KEGG R02971.
- ATP(3-) + adenosine 5'-{3-[(3R)-3-hydroxy-2,2-dimethyl-4-oxo-4-({3-oxo-3-[(2-sulfanylethyl)amino]propyl}amino)butyl] diphosphate} ⇌ adenosine 5'-(trihydrogen diphosphate) + 3'-phosphonatoadenosine 5'-{3-[(3R)-3-hydroxy-2,2-dimethyl-4-oxo-4-({3-oxo-3-[(2-sulfanylethyl)amino]propyl}amino)butyl] diphosphate} + protium(1+) in the intracellular. ATP:dephospho-CoA 3'-phosphotransferase (EC 2.7.1.24), encoded by hyd:Hyd3684_0677. PMID 9847135. KEGG R00130.
- ATP(3-) + N-[(R)-pantothenoyl]-L-cysteine ⇌ adenosine 5'-(trihydrogen diphosphate) + N-{N-[(2R)-2-hydroxy-3,3-dimethyl-4-phosphonatooxybutanoyl]-beta-alanyl}-L-cysteinate + protium(1+) in the intracellular. ATP:pantothenate 4'-phosphotransferase (EC 2.7.1.33), encoded by hyd:Hyd3684_0194. PMID 9847135. KEGG R04391.
- ATP(3-) + (R)-pantothenic acid ⇌ adenosine 5'-(trihydrogen diphosphate) + 3-[(2R)-2-hydroxy-3,3-dimethyl-4-(phosphonooxy)butanamido]propanoic acid + protium(1+) in the intracellular. ATP:pantothenate 4'-phosphotransferase (EC 2.7.1.33), encoded by hyd:Hyd3684_0194. PMID 9847135. KEGG R03018.
- ATP(3-) + 3-[(2R)-2-hydroxy-3,3-dimethyl-4-(phosphonooxy)butanamido]propanoic acid + L-cysteine ⇌ 5'-O-phosphonatoadenosine + diphosphate + N-{N-[(2R)-2-hydroxy-3,3-dimethyl-4-phosphonatooxybutanoyl]-beta-alanyl}-L-cysteinate + 2 protium(1+) in the intracellular. (R)-4'-Phosphopantothenate:L-cysteine ligase (EC 6.3.2.5), encoded by hyd:Hyd3684_1489. PMID 9847135. KEGG R04230.
- ATP(3-) + (R)-pantoate + beta-alanine ⇌ 5'-O-phosphonatoadenosine + diphosphate + (R)-pantothenic acid + 2 protium(1+) in the intracellular. (R)-Pantoate:beta-alanine ligase (AMP-forming) (EC 6.3.2.1), encoded by hyd:Hyd3684_0821. PMID 9847135. KEGG R02473.
- adenosine 5'-{3-[(3R)-3-hydroxy-2,2-dimethyl-4-oxo-4-({3-oxo-3-[(2-sulfanylethyl)amino]propyl}amino)butyl] diphosphate} + H2O ⇌ pantetheine 4'-phosphate + 5'-O-phosphonatoadenosine + 2 protium(1+) in the intracellular. Dephospho-CoA nucleotidohydrolase (EC 3.6.1.9), encoded by hyd:Hyd3684_0304. PMID 9847135. KEGG R03036.
- N-{N-[(2R)-2-hydroxy-3,3-dimethyl-4-phosphonatooxybutanoyl]-beta-alanyl}-L-cysteinate + protium(1+) ⇌ pantetheine 4'-phosphate + dioxidocarbon in the intracellular. N-[(R)-4'-Phosphopantothenoyl]-L-cysteine carboxy-lyase (EC 4.1.1.36), encoded by hyd:Hyd3684_1489. PMID 9847135. KEGG R03269.
- 2 pyruvate + protium(1+) ⇌ 2-hydroxy-2-methyl-3-oxobutanoate + dioxidocarbon in the intracellular. pyruvate:pyruvate acetaldehydetransferase (decarboxylating) (EC 2.2.1.6), encoded by hyd:Hyd3684_1196 or hyd:Hyd3684_1197. PMID 9847135. KEGG R00006.
- L-aspartate + protium(1+) ⇌ beta-alanine + dioxidocarbon in the intracellular. L-aspartate 1-carboxy-lyase (beta-alanine-forming) (EC 4.1.1.15), encoded by hyd:Hyd3684_0767. PMID 9847135. KEGG R00489.
- (R)-pantothenic acid + H2O ⇌ (R)-pantoate + beta-alanine in the intracellular. Pantothenate amidohydrolase (EC 3.5.1.22), encoded by hyd:Hyd3684_0821. PMID 9847135. KEGG R02474.
- 2-hydroxy-2-methyl-3-oxobutanoate + 2'-O-phosphonatoadenosine 5'-{3-[1-(3-carbamoyl-1,4-dihydropyridin-1-yl)-1,4-anhydro-D-ribitol-5-yl] diphosphate} + H(+) ⇌ 2,3-dihydroxy-3-methylbutanoate + 2'-O-phosphonatoadenosine 5'-{3-[1-(3-carbamoylpyridinio)-1,4-anhydro-D-ribitol-5-yl] diphosphate} in the intracellular. 2,3-Dihydroxy-3-methylbutanoate:NADP+ oxidoreductase (isomerizing) (EC 1.1.1.86), encoded by hyd:Hyd3684_0065. PMID 9847135. KEGG R03051.
- 2,3-dihydroxy-3-methylbutanoate ⇌ 3-methyl-2-oxobutanoic acid + H2O in the intracellular. 2,3-Dihydroxy-3-methylbutanoate hydro-lyase (EC 4.2.1.9), encoded by hyd:Hyd3684_0217. PMID 9847135. KEGG R01209.
- N-{4-[(6aR)-3-amino-1-oxo-1,2,5,6,6a,7-hexahydroimidazo[1,5-f]pteridin-8(9H)-yl]benzoyl}-L-glutamate + 3-methyl-2-oxobutanoic acid + H2O ⇌ N-[4-({[(6S)-2-amino-4-oxo-3,4,5,6,7,8-hexahydropteridin-6-yl]methyl}amino)benzoyl]-L-glutamate + 4-hydroxy-3,3-dimethyl-2-oxobutanoic acid in the intracellular. 5,10-Methylenetetrahydrofolate:3-methyl-2-oxobutanoate hydroxymethyltransferase (EC 2.1.2.11), encoded by hyd:Hyd3684_0023. PMID 9847135. KEGG R01226.
- L-valine + 2-oxopentanedioic acid ⇌ 3-methyl-2-oxobutanoic acid + L-glutamate in the intracellular. L-Valine:2-oxoglutarate aminotransferase (EC 2.6.1.42), encoded by hyd:Hyd3684_1344. PMID 9847135. KEGG R01214.
- ATP(3-) + pantetheine 4'-phosphate ⇌ diphosphate + adenosine 5'-{3-[(3R)-3-hydroxy-2,2-dimethyl-4-oxo-4-({3-oxo-3-[(2-sulfanylethyl)amino]propyl}amino)butyl] diphosphate} in the intracellular. ATP:pantetheine-4'-phosphate adenylyltransferase (EC 2.7.7.3), encoded by hyd:Hyd3684_0304. PMID 9847135. KEGG R03035.
- 5'-O-[({[(hydroxyphosphinato)oxy]phosphinato}oxy)phosphinato]cytidine + 3-[(2R)-2-hydroxy-3,3-dimethyl-4-(phosphonooxy)butanamido]propanoic acid + L-cysteine ⇌ 5'-O-phosphonatocytidine + diphosphate + N-{N-[(2R)-2-hydroxy-3,3-dimethyl-4-phosphonatooxybutanoyl]-beta-alanyl}-L-cysteinate + 2 protium(1+) in the intracellular. (R)-4'-Phosphopantothenate:L-cysteine ligase (EC 6.3.2.5), encoded by hyd:Hyd3684_1489. PMID 9847135. KEGG R04231.
- 3'-phosphonatoadenosine 5'-{3-[(3R)-3-hydroxy-2,2-dimethyl-4-oxo-4-({3-oxo-3-[(2-sulfanylethyl)amino]propyl}amino)butyl] diphosphate} + Apo-[acyl-carrier-protein] ⇌ adenosine 3',5'-diphosphate + holo-[acyl-carrier protein] in the intracellular. CoA:apo-[acyl-carrier-protein] pantetheinephosphotransferase (EC 2.7.8.7), encoded by hyd:Hyd3684_0508. PMID 9847135. KEGG R01625.